One subsystem of Path2Models BMID000000142232, a genome-scale metabolic model of Mycoplasma gallisepticum WI01_2001.043-13-2P: 4 reactions and 1 gene.
The model assigns no subsystems; reactions are grouped by the KEGG pathway of their KEGG reaction, so a group may be only a fragment of its pathway. Arrows are two-way because the pipeline did not curate directions.

- H(+) + D-tagatose 1,6-bisphosphate + ADP <=> ATP + D-tagatofuranose 6-phosphate(2-) in the intracellular. ATP:D-tagatose-6-phosphate 1-phosphotransferase (EC 2.7.1.11, 2.7.1.144, 2.7.1.145, 2.7.1.56), encoded by HFMG01WIA_3514.
- 2 H(+) + D-tagatose 1,6-bisphosphate + CDP <=> CTP(3-) + D-tagatofuranose 6-phosphate(2-) in the intracellular. CTP:D-Tagatose 6-phosphate 1-phosphotransferase (EC 2.7.1.11), encoded by HFMG01WIA_3514.
- 2 H(+) + D-tagatose 1,6-bisphosphate + UDP <=> UTP (3-) + D-tagatofuranose 6-phosphate(2-) in the intracellular. UTP:D-Tagatose 6-phosphate 1-phosphotransferase (EC 2.7.1.11), encoded by HFMG01WIA_3514.
- 2 H(+) + D-tagatose 1,6-bisphosphate + IDP <=> ITP(3-) + D-tagatofuranose 6-phosphate(2-) in the intracellular. ITP:D-Tagatose 6-phosphate 1-phosphotransferase (EC 2.7.1.11), encoded by HFMG01WIA_3514.

Subsystem: Galactose metabolism